One subsystem of AGORA2 Streptococcus agalactiae LMG 15095, a genome-scale metabolic model of Streptococcus agalactiae LMG 15095, version 2.01: 4 reactions and 4 genes.

1. GTP Cyclohydrolase I, EC 3.5.4.16
   GTP + H2O → 7,8-dihydroneopterin 3-triphosphate(4-) + Formate + H+  (cytosol)
   Genes: 1154824.3.518_1.peg

2. Tetrahydrobiopterin-4A-Carbinolamine Dehydratase
   4a-hydroxytetrahydrobiopterin → 6,7-dihydrobiopterin + H2O  (cytosol)
   Genes: WP_000403410.1

3. 6, 7-Dihydropteridine Reductase, EC 1.5.1.34
   6,7-dihydrobiopterin + H+ + NADH → NAD+ + 5,6,7,8-tetrahydrobiopterin  (cytosol)
   Genes: SAG0091_RS115265 or SAG0091_RS114180

4. NADPH:6, 7-Dihydropteridine Oxidoreductase Ec:1.5.1.34
   6,7-dihydrobiopterin + H+ + NADPH → NADP+ + 5,6,7,8-tetrahydrobiopterin  (cytosol)
   Genes: SAG0091_RS115265 or SAG0091_RS114180

Genes: SAG0091_RS115265, SAG0091_RS114180, 1154824.3.518_1.peg, WP_000403410.1

Subsystem: Tetrahydrobiopterin metabolism